bsubtilis (hollowjellyfish0405/GEM-Analysis-gapseq-AlphaGEM-Zebrafish): all-trans-farnesol biosynthesis
Organism: an organism or community that the file does not name
5 reactions and 3 genes.

- Isopentenyldiphosphate <=> DMAPP in the cytosol. Isopentenyl-diphosphate delta3-delta2-isomerase (EC 5.3.3.2), encoded by sp_P50740_P50740.
- Isopentenyldiphosphate + DMAPP <=> PPi + H+ + Geranyldiphosphate in the cytosol. Dimethylallyl-diphosphate:isopentenyl-diphosphate (EC 2.5.1.1), encoded by sp_P54383_P54383.
- Isopentenyldiphosphate + Geranyldiphosphate => PPi + H+ + Farnesyldiphosphate in the cytosol. Geranyl-diphosphate:isopentenyl-diphosphate geranyltrans-transferase (EC 2.5.1.10), encoded by sp_P54383_P54383.
- H2O + Farnesyldiphosphate => PPi + H+ + 2-trans,6-trans-Farnesol in the cytosol. trans,trans-Farnesyl-diphosphate diphosphohydrolase (EC 3.1.7.6), encoded by sp_O06728_O06728.
- Isopentenyl phosphate <=> DMAP in the cytosol. Isopentenyl phosphate isomerase (EC 5.3.3.2), encoded by sp_P50740_P50740.

Genes: sp_P50740_P50740, sp_P54383_P54383, sp_O06728_O06728